AGORA2 Cutibacterium acnes HL013PA1: Reactions with no subsystem
Organism: Cutibacterium acnes HL013PA1
23 reactions and 56 genes.

reaction | equation | compartment | EC | gene rule | PMID
ATP synthase (four protons for one ATP) | ADP [cytosol] + 4 H+ [extracellular space] + phosphate [cytosol] → ATP [cytosol] + H2O [cytosol] + 3 H+ [cytosol] | several | 3.6.3.14 | unknown gene and HMPREF9567_RS06665 and HMPREF9567_RS06670 and unknown gene and HMPREF9567_RS06655 and unknown gene and HMPREF9567_RS06690 and HMPREF9567_RS06660 and (HMPREF9567_RS06650 or WP_002516827.1) | -
cytochrome-c oxidase (2 protons) | 2 Ferrocytochrome C + 2 H+ + 0.5 O2 → 2 Ferricytochrome c + H2O | cytosol | 1.9.3.1 | HMPREF9567_RS04105 or HMPREF9567_RS04110 or HMPREF9567_RS04160 | -
cytochrome-c oxidase (H+/e- = 2) | 2 Ferrocytochrome C [cytosol] + 6 H+ [cytosol] + 0.5 O2 [cytosol] → 2 Ferricytochrome c [cytosol] + H2O [cytosol] + 4 H+ [extracellular space] | several | 1.9.3.1 | HMPREF9567_RS04105 and unknown gene and HMPREF9567_RS04160 and HMPREF9567_RS04110 | -
cytochrome oxidase bd (ubiquinol-8: 2 protons) | 2 H+ [cytosol] + 0.5 O2 [cytosol] + Ubiquinol-8 [cytosol] → H2O [cytosol] + 2 H+ [extracellular space] + Ubiquinone-8 [cytosol] | several | 1.10.3.14 | 765069.3.416_17.peg or 765069.3.417.peg | -
Fe2 NAD oxidoreductase | 2 Fe2+ + H+ + NAD+ ⇌ 2 Fe3+ + NADH | cytosol | - | HMPREF9567_RS02770 | -
bio1 | 0.0079397 10-Formyltetrahydrofolate + 0.0079397 2-Demethylmenaquinone 8 + 0.0079397 5-Methyltetrahydrofolate + 0.0079397 acyl carrier protein + 0.0018061 Peptidoglycan polymer (n subunits) + 0.0079397 Adenosylcobalamin + 0.0018061 Anteisoheptadecanoyllipoteichoic acid (n=24), linked, unsubstituted + 0.0018061 Anteisoheptadecanoyllipoteichoic acid (n=24), linked, N-acetyl-D-glucosamine + 0.0018061 Anteisoheptadecanoyllipoteichoic acid (n=24), linked, D-alanine substituted + 0.0018061 Anteisoheptadecanoyllipoteichoic acid (n=24), linked, glucose substituted + 0.26756 L-alanine + 0.0079397 S-Adenosyl-L-methionine + 0.1934 L-arginine + 0.14833 L-asparagine + 0.14833 L-aspartate + 41.2914 ATP + 0.0079397 calcium(2+) + 0.0079397 Chloride + 0.0085871 cardiolipin (tetraoctadecanoyl, n-C18:0) + 0.0085871 cardiolipin (14-methyl-hexadecanoyl, anteiso-C17) + 0.0085871 cardiolipin (15-methyl-hexadecanoyl, iso-C17) + 0.0079397 CoA + 0.0079397 Co2+ + 0.026124 CTP + 0.0079397 Cu2+ + 0.056954 L-cysteine + 0.010721 dATP + 0.016149 dCTP + 0.016149 dGTP + DNA replication + 0.010721 dTTP + 0.0079397 FAD + 0.0079397 Fe2+ + 0.0079397 Fe3+ + 0.261 L-glutamine + 0.261 L-glutamate + 0.40933 Glycine + 0.0018061 glycerol teichoic acid (n=45), linked, unsubstituted + 0.0018061 glycerol teichoic acid (n=45), linked, D-ala substituted + 0.0018061 glycerol teichoic acid (n=45), linked, glucose substituted + 0.0079397 Reduced glutathione + 0.042403 GTP + 41.257 H+ + 0.081948 L-histidine + 0.0018061 Isoheptadecanoyllipoteichoic acid (n=24), linked, unsubstituted + 0.0018061 Isoheptadecanoyllipoteichoic acid (n=24), linked, N-acetyl-D-glucosamine + 0.0018061 Isoheptadecanoyllipoteichoic acid (n=24), linked, D-alanine substituted + 0.0018061 Isoheptadecanoyllipoteichoic acid (n=24), linked, glucose substituted + 0.27043 L-isoleucine + 0.0079397 potassium + 0.34746 L-leucine + 0.3237 L-lysine + 0.1135 L-methionine + 0.0079397 magnesium + 0.0079397 Mn2+ + 0.0079397 Menaquinone 8 + 0.0079397 NAD+ + 0.0079397 NADP+ + 0.0085871 phosphatidylethanolamine (dioctadecanoyl, n-C18:0) + 0.0085871 Phosphatidylethanolamine (14-methyl-hexadecanoyl, anteiso-C17) + 0.0085871 Phosphatidylethanolamine (15-methyl-hexadecanoyl, iso-C17) + 0.0085871 Phosphatidylglycerol (dioctadecanoyl, n-C18:0) + 0.0085871 Phosphatidylglycerol (14-methyl-hexadecanoyl, anteiso-C17) + 0.0085871 Phosphatidylglycerol (15-methyl-hexadecanoyl, iso-C17) + 0.17619 L-phenylalanine + 0.0079397 Protoheme + 0.16103 L-proline + Protein biosynthesis + 0.0079397 Putrescine + 0.0079397 Pyridoxal 5-phosphate + 0.0079397 Ubiquinone-8 + 0.0079397 Riboflavin + RNA transcription + 0.21675 L-serine + 0.0079397 Siroheme + 0.0079397 sulfate + 0.0079397 Spermidine + 0.0018061 Stearoyllipoteichoic acid (n=24), linked, unsubstituted + 0.0018061 Stearoyllipoteichoic acid (n=24), linked, N-acetyl-D-glucosamine + 0.0018061 Stearoyllipoteichoic acid (n=24), linked, D-alanine substituted + 0.0018061 Stearoyllipoteichoic acid (n=24), linked, glucose substituted + 0.0018061 minor teichoic acid (acetylgalactosamine glucose phosphate, n=30) + 0.0079397 5,6,7,8-Tetrahydrofolate + 0.0079397 Thiamine diphosphate + 0.18684 L-threonine + 0.054496 L-tryptophan + 0.11104 L-tyrosine + 0.0018061 Undecaprenyl diphosphate + 0.001806 UDP-D-glucuronate + 0.028225 UTP + 0.30772 L-valine + 0.0079397 Zinc → 0.0072242 Peptidoglycan polymer (n-1 subunits) + 41.257 ADP + 0.0079397 apoprotein + Produced biomass + 0.0079397 Cobinamide + 0.0079397 5,6-Dimethylbenzimidazole + 45.354 H2O + 41.2491 phosphate + 0.18489 Diphosphate | cytosol | - | - | -
flavin reductase (NAD) | H+ + NADH + Riboflavin → NAD+ + Reduced riboflavin | cytosol | 1.5.1.36, 1.5.1.41 | HMPREF9567_RS00760 | -
hydrogenase (ubiquinone-8: 2 protons) | Hydrogen [cytosol] + 2 H+ [cytosol] + Ubiquinone-8 [cytosol] → 2 H+ [extracellular space] + Ubiquinol-8 [cytosol] | several | 1.12.99.6 | unknown genes and HMPREF9567_RS09130 and unknown gene | -
NADH dehydrogenase (ubiquinone-8 ) | H+ + NADH + Ubiquinone-8 → NAD+ + Ubiquinol-8 | cytosol | 1.6.5.3 | WP_002516075.1 or HMPREF9567_RS09030 or WP_002522907.1 or WP_002516088.1 or WP_002524672.1 or WP_002516021.1 | -
NADH dehydrogenase (ubiquinone-8 & 3.5 protons) | 4.5 H+ [cytosol] + NADH [cytosol] + Ubiquinone-8 [cytosol] → 3.5 H+ [extracellular space] + NAD+ [cytosol] + Ubiquinol-8 [cytosol] | several | 1.6.5.3 | HMPREF9567_RS00965 and HMPREF9567_RS00990 and HMPREF9567_RS00970 and HMPREF9567_RS01025 and HMPREF9567_RS00960 and HMPREF9567_RS00975 and (HMPREF9567_RS09575 or HMPREF9567_RS01010) and (HMPREF9567_RS00025 or HMPREF9567_RS00985) and HMPREF9567_RS00995 and (HMPREF9567_RS01020 or HMPREF9567_RS00015) and HMPREF9567_RS01000 and HMPREF9567_RS00980 and (HMPREF9567_RS00020 or HMPREF9567_RS01015) and HMPREF9567_RS01005 | -
Nitrate reductase (Ubiquinol-8) | 2 H+ [cytosol] + Nitrate [cytosol] + Ubiquinol-8 [cytosol] → H2O [cytosol] + 2 H+ [extracellular space] + Nitrite [cytosol] + Ubiquinone-8 [cytosol] | several | 1.7.99.4 | 765069.3.84_1.peg or 765069.3.85_2.peg or 765069.3.86_4.peg or 765069.3.87_3.peg | -
sn-glycerol 3-phosphate:quinone oxidoreductase | Glycerol 3-phosphate + Chinone ⇌ Dihydroxyacetone phosphate + Hydroquinone | cytosol | - | WP_002516474.1 | -
Cytochrome oxidase, proton pump (Menaquinol) | 4 H+ [cytosol] + Menaquinol 8 [cytosol] + 0.5 O2 [cytosol] → H2O [cytosol] + 4 H+ [extracellular space] + Menaquinone 8 [cytosol] | several | 1.10.3.12 | 765069.3.1504_7.peg or 765069.3.1515_8.peg or 765069.3.1516_6.peg or 765069.3.1517_5.peg | -
NADH dehydrogenase (menaquinone-8 & 0 protons) | H+ + Menaquinone 8 + NADH → Menaquinol 8 + NAD+ | cytosol | 1.6.5.3 | WP_002516021.1 or WP_002524672.1 or WP_002516088.1 or WP_002522907.1 or WP_002516075.1 or HMPREF9567_RS09030 | -
cytochrome oxidase bd (menaquinol-8: 2 protons) | 2 H+ [cytosol] + Menaquinol 8 [cytosol] + 0.5 O2 [cytosol] → H2O [cytosol] + 2 H+ [extracellular space] + Menaquinone 8 [cytosol] | several | 1.10.3.12 | 765069.3.416_17.peg or 765069.3.417.peg | -
Dimethyl sulfoxide reductase (Menaquinol 8) | Dimethyl sulfoxide + Menaquinol 8 → Dimethyl sulfide + H2O + Menaquinone 8 | cytosol | 1.8.5.3 | HMPREF9567_RS10675 and (HMPREF9567_RS10685 or HMPREF9567_RS10690) and HMPREF9567_RS10680 | -
Dimethyl sulfoxide reductase (Menaquinol) | Dimethyl sulfoxide [extracellular space] + Menaquinol 8 [cytosol] → Dimethyl sulfide [extracellular space] + H2O [extracellular space] + Menaquinone 8 [cytosol] | several | - | 765069.3.76_13.peg or 765069.3.77_13.peg or 765069.3.78_16.peg or 765069.3.79_18.peg | -
Nitrate reductase (Menaquinol-8) | 2 H+ [cytosol] + Menaquinol 8 [cytosol] + Nitrate [cytosol] → H2O [cytosol] + 2 H+ [extracellular space] + Menaquinone 8 [cytosol] + Nitrite [cytosol] | several | 1.7.99.4 | 765069.3.84_1.peg or 765069.3.85_2.peg or 765069.3.86_4.peg or 765069.3.87_3.peg | -
Trimethylamine N-oxide reductase (menaquinol 8) | H+ + Menaquinol 8 + Trimethylamine N-oxide → H2O + Menaquinone 8 + trimethylamine | cytosol | 1.6.6.9 | (HMPREF9567_RS10685 or HMPREF9567_RS10690) and HMPREF9567_RS10680 and HMPREF9567_RS10675 | -
Dimethyl sulfoxide reductase (Demethylmenaquinol 8) | 2-Demethylmenaquinol 8 + Dimethyl sulfoxide → 2-Demethylmenaquinone 8 + Dimethyl sulfide + H2O | cytosol | 1.8.5.3 | HMPREF9567_RS10675 and (HMPREF9567_RS10685 or HMPREF9567_RS10690) and HMPREF9567_RS10680 | -
NADH dehydrogenase (demethylmenaquinone-8 & 0 protons) | 2-Demethylmenaquinone 8 + H+ + NADH → 2-Demethylmenaquinol 8 + NAD+ | cytosol | 1.6.5.3 | WP_002516075.1 or HMPREF9567_RS09030 or WP_002522907.1 or WP_002516088.1 or WP_002524672.1 or WP_002516021.1 | -
Dimethyl sulfoxide reductase (2-demethylmenaquinone) | 2-Demethylmenaquinol 8 [cytosol] + Dimethyl sulfoxide [extracellular space] → 2-Demethylmenaquinone 8 [cytosol] + Dimethyl sulfide [extracellular space] + H2O [extracellular space] | several | - | 765069.3.76_13.peg or 765069.3.77_13.peg or 765069.3.78_16.peg or 765069.3.79_18.peg | -
Trimethylamine N-oxide reductase (demethylmenaquinol 8) | 2-Demethylmenaquinol 8 + H+ + Trimethylamine N-oxide → 2-Demethylmenaquinone 8 + H2O + trimethylamine | cytosol | 1.6.6.9 | HMPREF9567_RS10680 and (HMPREF9567_RS10690 or HMPREF9567_RS10685) and HMPREF9567_RS10675 | -

Genes: HMPREF9567_RS06665, HMPREF9567_RS06670, HMPREF9567_RS06655, HMPREF9567_RS06690, HMPREF9567_RS06660, HMPREF9567_RS06650, WP_002516827.1, HMPREF9567_RS04105, HMPREF9567_RS04110, HMPREF9567_RS04160, 765069.3.1504_7.peg, 765069.3.1515_8.peg, 765069.3.1516_6.peg, 765069.3.1517_5.peg, 765069.3.416_17.peg, 765069.3.417.peg, HMPREF9567_RS10675, HMPREF9567_RS10685, HMPREF9567_RS10690, HMPREF9567_RS10680, 765069.3.76_13.peg, 765069.3.77_13.peg, 765069.3.78_16.peg, 765069.3.79_18.peg, HMPREF9567_RS02770, HMPREF9567_RS00760, HMPREF9567_RS09130, WP_002516021.1, WP_002524672.1, WP_002516088.1, WP_002522907.1, WP_002516075.1, HMPREF9567_RS09030, HMPREF9567_RS00965, HMPREF9567_RS00990, HMPREF9567_RS00970, HMPREF9567_RS01025, HMPREF9567_RS00960, HMPREF9567_RS00975, HMPREF9567_RS09575, HMPREF9567_RS01010, HMPREF9567_RS00025, HMPREF9567_RS00985, HMPREF9567_RS00995, HMPREF9567_RS01020, HMPREF9567_RS00015, HMPREF9567_RS01000, HMPREF9567_RS00980, HMPREF9567_RS00020, HMPREF9567_RS01015, HMPREF9567_RS01005, 765069.3.84_1.peg, 765069.3.85_2.peg, 765069.3.86_4.peg, 765069.3.87_3.peg, WP_002516474.1